AGORA2 Salmonella enterica subsp enterica serovar Muenchen str 2009K 0951: Tetrahydrobiopterin metabolism
Organism: Salmonella enterica subsp enterica serovar Muenchen str 2009K 0951
3 reactions and 2 genes.

1. 6, 7-Dihydropteridine Reductase, EC 1.5.1.34
   6,7-dihydrobiopterin + H+ + NADH -> NAD+ + 5,6,7,8-tetrahydrobiopterin  (cytosol)
   Genes: L097_RS15920
   MetaNetX MNXR97436

2. GTP Cyclohydrolase I, EC 3.5.4.16
   GTP + H2O -> 7,8-dihydroneopterin 3-triphosphate(4-) + Formate + H+  (cytosol)
   Genes: 1328333.3.4200_1.peg
   Rhea 17476; KEGG R00424; MetaNetX MNXR100453

3. NADPH:6, 7-Dihydropteridine Oxidoreductase Ec:1.5.1.34
   6,7-dihydrobiopterin + H+ + NADPH -> NADP+ + 5,6,7,8-tetrahydrobiopterin  (cytosol)
   Genes: L097_RS15920
   MetaNetX MNXR105334

Genes: L097_RS15920, 1328333.3.4200_1.peg